Cardiolipin Biosynthesis CL(15:1(9Z)/15:1(9Z)/16:1(11Z)/18:0) (PW012246)

Organism: Saccharomyces cerevisiae S288C
Source: YMDB

Reactions of these enzymes among the pathway's metabolites:
1. PA(15:1(9Z)/15:1(9Z)) + Hydrogen Ion + Cytidine triphosphate => Pyrophosphate + CDP-DG(15:1(9Z)/15:1(9Z)); enzyme: Phosphatidate cytidylyltransferase (CDS1), Phosphatidate cytidylyltransferase, mitochondrial (TAM41)
2. CDP-DG(15:1(9Z)/15:1(9Z)) + Glycerol 3-phosphate => PGP(15:1(9Z)/15:1(9Z)) + Hydrogen Ion + Cytidine monophosphate; enzyme: CDP-diacylglycerol--glycerol-3-phosphate 3-phosphatidyltransferase (PGS1)
3. PGP(15:1(9Z)/15:1(9Z)) + Water => Phosphate + PG(15:1(9Z)/15:1(9Z)); enzyme: Phosphatidylglycerophosphatase GEP4, mitochondrial (GEP4)
4. PG(15:1(9Z)/15:1(9Z)) + CDP-DG(16:1(11Z)/18:0) => Cytidine monophosphate + Hydrogen Ion + CL(15:1(9Z)/15:1(9Z)/16:1(11Z)/18:0); enzyme: Cardiolipin synthase (CRD1)
5. CL(15:1(9Z)/15:1(9Z)/16:1(11Z)/18:0) => 1-MLCL(0:0/16:0/16:0/16:0); enzyme: Cld1p (N1P9W4)
6. 2-MLCL(16:0/16:0/16:0/0:0) => CL(15:1(9Z)/15:1(9Z)/16:1(11Z)/18:0); enzyme: Taz1p (N1NWI7)

Proteins:
Probable 1-acyl-sn-glycerol-3-phosphate acyltransferase (SLC1, YDL052C, P33333); Glycerol-3-phosphate O-acyltransferase 1 (GPT1, YBL011W, P32784); Glycerol-3-phosphate O-acyltransferase 2 (GPT2, YKR067W, P36148); Lysophospholipid acyltransferase (ALE1, YOR175C, Q08548); CDP-diacylglycerol--glycerol-3-phosphate 3-phosphatidyltransferase (PGS1, YCL004W, P25578); Phosphatidate cytidylyltransferase (CDS1, YBR029C, P38221); Cardiolipin synthase (CRD1, YDL142C, Q07560); Lipase 5 (TGL5, YOR081C, Q12043); Lipase 4 (TGL4, YKR089C, P36165); Phosphatidylglycerophosphatase GEP4, mitochondrial (GEP4, YHR100C, P38812); Taz1p (N1NWI7); Cld1p (N1P9W4); Mitochondrial distribution and morphology protein 35 (MDM35, YKL053C-A, O60200); Mitochondrial distribution and morphology protein 10 (MDM10, YAL010C, P18409); Maintenance of mitochondrial morphology protein 1 (MMM1, YLL006W, P41800); Mitochondrial distribution and morphology protein 34 (MDM34, YGL219C, P53083); Phosphatidate cytidylyltransferase, mitochondrial (TAM41, YGR046W, P53230); Protein UPS1, mitochondrial (UPS1, YLR193C, Q05776); Lysophosphatidic acid:oleoyl-CoA acyltransferase 1 (LOA1, YPR139C, Q06508); Mitochondrial distribution and morphology protein 12 (MDM12, YOL009C, Q92328)

Metabolites:
Coenzyme A; Glycerol 3-phosphate; Pyrophosphate; LPA(16:0/0:0); Cytidine triphosphate; Palmityl-CoA; Dihydroxyacetone phosphate; Cytidine monophosphate; NADPH; NADP; hexadec-2-enoyl-CoA; palmitoyl-CoA; hydron; water; phosphate; PA(16:0/16:1(9Z)); CL(15:1(9Z)/15:1(9Z)/16:1(11Z)/18:0); 1-MLCL(0:0/16:0/16:0/16:0); 2-MLCL(16:0/16:0/16:0/0:0); CDP-DG(15:1(9Z)/15:1(9Z)); CDP-DG(16:1(11Z)/18:0); PA(15:1(9Z)/15:1(9Z)); PGP(15:1(9Z)/15:1(9Z)); PG(15:1(9Z)/15:1(9Z)); Glycerone phosphate